AGORA2 Escherichia coli 1827 70: Glycolysis/gluconeogenesis
Organism: Escherichia coli 1827 70
38 reactions and 66 genes.

- H2O + Salicin 6-phosphate => 2-(Hydroxymethyl)phenol + D-Glucose 6-phosphate in the cytosol. 6-phospho-beta-glucosidase (EC 3.2.1.86), encoded by WP_000078744.1 or WP_000012614.1 or WP_001326080.1 or EC182770_RS12930 or EC182770_RS17525 or EC182770_RS11580.
- D-Glucose 6-phosphate <=> beta-D-glucose 6-phosphate in the cytosol. alpha-D-Glucose 6-phosphate ketol-isomerase (EC 5.3.1.9), encoded by EC182770_RS24400 or WP_000789986.1.
- beta-D-glucose 6-phosphate <=> D-Fructose 6-phosphate in the cytosol. beta-D-Glucose 6-phosphate ketol-isomerase (EC 5.3.1.9), encoded by WP_000789986.1 or EC182770_RS24400.
- ATP + D-Fructose 6-phosphate => ADP + D-Fructose 1,6-bisphosphate + H+ in the cytosol. Phosphofructokinase (EC 2.7.1.11), encoded by 670888.3.224_23.peg or 670888.3.2306_22.peg.
- D-Fructose 1,6-bisphosphate <=> Dihydroxyacetone phosphate + Glyceraldehyde 3-phosphate in the cytosol. Fructose-Bisphosphate Aldolase (EC 4.1.2.13), encoded by 670888.3.3357_5.peg or 670888.3.4194_4.peg.
- Dihydroxyacetone phosphate <=> Glyceraldehyde 3-phosphate in the cytosol. Triose-Phosphate Isomerase (EC 5.3.1.1), encoded by 670888.3.2302_45.peg.
- Glyceraldehyde 3-phosphate + NAD+ + phosphate <=> 3-Phospho-D-glyceroyl phosphate + H+ + NADH in the cytosol. Glyceraldehyde-3-Phosphate Dehydrogenase (EC 1.2.1.12, 1.2.1.59), encoded by 670888.3.2082_11.peg or 670888.3.287_11.peg or 670888.3.288_11.peg.
- 3-Phospho-D-glyceroyl phosphate + H2O => 3-Phospho-D-glycerate + H+ + phosphate in the cytosol. Acylphosphatase (EC 3.6.1.7), encoded by EC182770_RS08150.
- 3-Phospho-D-glycerate + ATP <=> 3-Phospho-D-glyceroyl phosphate + ADP in the cytosol. Phosphoglycerate Kinase (EC 2.7.2.3), encoded by 670888.3.3356_30.peg.
- 3-Phospho-D-glyceroyl phosphate <=> 2,3-bisphosphonato-D-glycerate(5-) + H+ in the cytosol. Diphosphoglyceromutase (EC 5.4.2.4), encoded by EC182770_RS21885.
- D-Glycerate 2-phosphate <=> 3-Phospho-D-glycerate in the cytosol. Phosphoglycerate Mutase (EC 5.4.2.1, 5.4.2.11, 5.4.2.12), encoded by 670888.3.1312_33.peg or 670888.3.2612_34.peg or 670888.3.572_33.peg.
- D-Fructose 1,6-bisphosphate + H2O => D-Fructose 6-phosphate + phosphate in the cytosol. Fructose-Bisphosphatase (EC 3.1.3.11), encoded by 670888.3.2296_10.peg or 670888.3.3352_10.peg or 670888.3.4492_8.peg.
- D-Glucose 6-phosphate <=> D-Fructose 6-phosphate in the cytosol. Glucose-6-Phosphate Isomerase (EC 5.3.1.9), encoded by 670888.3.4730_27.peg.
- beta D-Glucose 1-phosphate <=> beta-D-glucose 6-phosphate in the cytosol. phosphoglucomutase (EC 5.4.2.2), encoded by (EC182770_RS10395 or WP_000775794.1) or (EC182770_RS10395 or WP_000775794.1).
- D-Glucose 1-phosphate <=> D-Glucose 6-phosphate in the cytosol. Phosphoglucomutase (EC 5.4.2.2, 5.4.2.5, 5.4.2.8), encoded by (WP_001297249.1 or EC182770_RS06365) or (WP_000775794.1 or EC182770_RS10395).
- H2O + Salicin 6-phosphate => 2-(Hydroxymethyl)phenol + beta-D-glucose 6-phosphate in the cytosol. Salicin 6 phosphate glucohydrolase (EC 3.2.1.86), encoded by (WP_001326080.1 or EC182770_RS12930 or WP_000078744.1 or WP_000012614.1 or EC182770_RS17525 or EC182770_RS11580) or (WP_000012614.1 or WP_000078744.1 or WP_001326080.1 or EC182770_RS12930 or EC182770_RS17525 or EC182770_RS11580).
- Arbutin 6-phosphate + H2O => D-Glucose 6-phosphate + Hydroquinone in the cytosol. Arbutin 6-phosphate glucohydrolase (EC 3.2.1.86), encoded by WP_001326080.1 or EC182770_RS12930 or WP_000078744.1 or WP_000012614.1 or EC182770_RS11580 or EC182770_RS17525.
- Arbutin 6-phosphate + H2O => beta-D-glucose 6-phosphate + Hydroquinone in the cytosol. Arbutin 6-phosphate glucohydrolase (EC 3.2.1.86), encoded by (EC182770_RS17525 or EC182770_RS11580 or WP_000012614.1 or WP_000078744.1 or WP_001326080.1 or EC182770_RS12930) or (WP_000078744.1 or WP_000012614.1 or EC182770_RS12930 or WP_001326080.1 or EC182770_RS11580 or EC182770_RS17525).
- alpha-D-Hexose 1-phosphate <=> alpha-D-Hexose 6-phosphate in the cytosol. alpha-D-Hexose 1-phosphate 1,6-phosphomutase, encoded by WP_000775794.1 or EC182770_RS10395.
- Ethanol + NAD+ <=> Acetaldehyde + H+ + NADH in the cytosol. alcohol dehydrogenase (ethanol) (EC 1.1.1.1, 1.1.1.71), encoded by (WP_001362455.1 or EC182770_RS12095 or WP_000645192.1 or EC182770_RS13675 or WP_001058802.1 or EC182770_RS09945 or EC182770_RS23050 or EC182770_RS04620 or EC182770_RS11110) or (WP_000645192.1 or EC182770_RS13675 or WP_001058802.1 or WP_001362455.1 or EC182770_RS12095 or EC182770_RS23050 or EC182770_RS11110 or EC182770_RS04620 or EC182770_RS09945).
- Acetaldehyde + H2O + NAD+ => Acetate + 2 H+ + NADH in the cytosol. Aldehyde Dehydrogenase (Acetaldehyde, NAD) (EC 1.2.1.3, 1.2.1.5), encoded by WP_000138627.1 or WP_000183976.1 or WP_000115916.1.
- Acetate + ATP + CoA => Acetyl-CoA + AMP + Diphosphate in the cytosol. Acetyl Coenzyme A Synthetase (EC 6.2.1.1), no gene assigned.
- S-Acetyldihydrolipoamide + CoA <=> Acetyl-CoA + dihydrolipoamide in the cytosol. pyruvate dehydrogenase (dihydrolipoamide) reversible (EC 2.3.1.12), encoded by EC182770_RS03525.
- dihydrolipoamide + NAD+ => H+ + lipoamide + NADH in the cytosol. pyruvate dehydrogenase (dihydrolipoamide dehydrogenase) (EC 1.8.1.4), encoded by EC182770_RS03530 or EC182770_RS03530.
- D-Glyceraldehyde + H2O + NAD+ => D-glycerate + 2 H+ + NADH in the cytosol. aldehyde dehydrogenase D glyceraldehyde NAD, encoded by WP_000115916.1 or WP_000183976.1 or WP_000138627.1.
- 6-Phospho-beta-D-glucosyl-(1,4)-D-glucose + H2O => D-Glucose 6-phosphate + D-glucose in the cytosol. 6-phospho-beta-glucosidase (EC 3.2.1.86), encoded by (WP_000078744.1 or WP_000012614.1 or WP_001326080.1 or EC182770_RS12930 or EC182770_RS11580 or EC182770_RS17525) or (WP_000078744.1 or WP_000012614.1 or EC182770_RS12930 or WP_001326080.1 or EC182770_RS17525 or EC182770_RS11580).
- beta D-glucose <=> D-glucose in the cytosol. aldose 1-epimerase (glucose), reversible (EC 5.1.3.3), encoded by (WP_000158537.1 or EC182770_RS06755 or WP_000846261.1 or EC182770_RS12080) or EC182770_RS06770.
- ATP + D-glucose => ADP + D-Glucose 6-phosphate + H+ in the cytosol. Hexokinase (D-Glucose:ATP) (EC 2.7.1.1, 2.7.1.2), encoded by WP_000170346.1 or EC182770_RS20165.
- D-Glycerate 2-phosphate <=> H2O + Phosphoenolpyruvate in the cytosol. Enolase (EC 4.2.1.11), encoded by 670888.3.3532_3.peg.
- ADP + H+ + Phosphoenolpyruvate => ATP + Pyruvate in the cytosol. Pyruvate Kinase (EC 2.7.1.40), encoded by 670888.3.175_36.peg or 670888.3.371_36.peg.
- L-lactate + NAD+ <=> H+ + NADH + Pyruvate in the cytosol. L-Lactate Dehydrogenase (EC 1.1.1.27), encoded by EC182770_RS13550 or EC182770_RS13550.
- ATP + H2O + Pyruvate => AMP + 2 H+ + Phosphoenolpyruvate + phosphate in the cytosol. phosphoenolpyruvate synthase (EC 2.7.9.2), encoded by WP_000069394.1 or EC182770_RS01065.
- ATP + D-Fructose 1-phosphate => ADP + D-Fructose 1,6-bisphosphate + H+ in the cytosol. fructose-1-phosphate kinase (EC 2.7.1.56), encoded by ((WP_000091263.1 or EC182770_RS21250) and unknown gene) or (EC182770_RS06760 or WP_000053415.1).
- D-Glucose 1-phosphate + H2O => D-glucose + phosphate in the cytosol. Glucose-1-phosphatase, irreversible, encoded by EC182770_RS08335.
- ATP + D-Glucose 1-phosphate + H+ => ADP alpha-D-glucoside(2-) + Diphosphate in the cytosol. glucose-1-phosphate adenylyltransferase (EC 2.7.7.27), encoded by unknown gene and (WP_000253975.1 or EC182770_RS14585).
- ATP + beta D-glucose => ADP + beta-D-glucose 6-phosphate + H+ in the cytosol. ATPD-glucose 6-phosphotransferase (EC 2.7.1.1), encoded by WP_000170346.1 or EC182770_RS20165.
- 3-Phospho-D-erythronate <=> H2O + Phosphoenol-4-deoxy-3-tetrulosonate in the cytosol. 3-Phospho-D-erythronate hydro-lyase, encoded by EC182770_RS20745 or WP_001255628.1.
- ATP + D-Tagatose 6-phosphate => ADP + H+ + D-Tagatose 1,6-biphosphate in the cytosol. Phosphofructokinase (EC 2.7.1.11), encoded by (unknown gene and (EC182770_RS21250 or WP_000091263.1)) or (EC182770_RS06760 or WP_000053415.1).